Drug metabolism in Escherichia coli O157 H7 str G5101
Subsystem of AGORA2 Escherichia coli O157 H7 str G5101, a genome-scale metabolic model of Escherichia coli O157 H7 str G5101, version 2.01. It holds 184 reactions and 3 genes.

1. 1-hydroxy S-ibuprofen beta-glucuronidase
   1-hydroxy S-ibuprofen-glucuronide + Water => 1-hydroxy S-ibuprofen + D-glucuronate + proton  (cytosol)
   Genes: 926026.3.162_56.peg

2. 1-OH-midazolam-glucuronide beta-glucuronidase
   1-OH-midazolam-glucuronide + Water => 1-OH-midazolam + D-glucuronate  (cytosol)
   Genes: 926026.3.162_56.peg

3. 2-hydroxy-atorvastatin-acyl-glucuronide beta-glucuronidase
   2-hydroxy-atorvastatin-acyl-glucuronide + Water => 2-hydroxy-atorvastatin-acid / ortho-hydroxy-atorvastatin acid + D-glucuronate + proton  (cytosol)
   Genes: 926026.3.162_56.peg

4. 2-hydroxy-atorvastatin-lactone-glucuronide beta-glucuronidase
   2-hydroxy-atorvastatin-lactone-glucuronide + Water => 2-hydroxy-atorvastatin-lactone / ortho-hydroxy-atorvastatin lactone + D-glucuronate  (cytosol)
   Genes: 926026.3.162_56.peg

5. 2-hydroxy-S-ibuprofen beta-glucuronidase
   2-hydroxy S-ibuprofen-glucuronide + Water => 2-hydroxy-S-ibuprofen + D-glucuronate + proton  (cytosol)
   Genes: 926026.3.162_56.peg

6. 2-Hydroxy Carbamazepine Glucuronide beta-glucuronidase
   2-Hydroxy Carbamazepine Glucuronide + Water => 2-Hydroxycarbamazepine + D-glucuronate  (cytosol)
   Genes: 926026.3.162_56.peg

7. 2-Hydroxymetronidazole Glucuronide beta-glucuronidase
   2-Hydroxymetronidazole Glucuronide + Water => 2-Hydroxymetronidazole + D-glucuronate  (cytosol)
   Genes: 926026.3.162_56.peg

8. 3-hydroxy S-ibuprofen beta-glucuronidase
   3-hydroxy S-ibuprofen-glucuronide + Water => 3-hydroxy S-ibuprofen + D-glucuronate + proton  (cytosol)
   Genes: 926026.3.162_56.peg

9. 3-Hydroxy Carbamazepine Glucuronide beta-glucuronidase
   3-Hydroxy Carbamazepine Glucuronide + Water => 3-Hydroxycarbamazepine + D-glucuronate  (cytosol)
   Genes: 926026.3.162_56.peg

10. 3-Hydroxydesloratadine Glucuronide beta-glucuronidase
   3-Hydroxydesloratadine Glucuronide + Water => 3-Hydroxydesloratadine + D-glucuronate  (cytosol)
   Genes: 926026.3.162_56.peg

11. 3-Hydroxy N-Desethylamiodarone Glucuronide (3-Hydroxy_MDEA_Glc) (M15) beta-glucuronidase
   3-Hydroxy N-Desethylamiodarone Glucuronide (3-Hydroxy_MDEA_Glc) (M15) + Water => 3-Hydroxy N-Desethylamiodarone (3-Hydroxy_MDEA) (M8) + D-glucuronate  (cytosol)
   Genes: 926026.3.162_56.peg

12. 3-Hydroxymorphinan O-Glucuronide beta-glucuronidase
   3-Hydroxymorphinan O-Glucuronide + Water => 3-Hydroxymorphinan + D-glucuronate  (cytosol)
   Genes: 926026.3.162_56.peg

13. 4-Dehydroxytempol 1-O-Glucuronide beta-glucuronidase
   4-Dehydroxytempol 1-O-Glucuronide + Water => 4-Dehydroxytempol + D-glucuronate + proton  (cytosol)
   Genes: 926026.3.162_56.peg

14. 4-OH-midazolam-glucuronide beta-glucuronidase
   4-OH-midazolam-glucuronide + Water => 4-OH-midazolam + D-glucuronate  (cytosol)
   Genes: 926026.3.162_56.peg

15. 4-Hydroxydiclofenac Glucuronide beta-glucuronidase
   4-Hydroxydiclofenac Glucuronide + Water => 4-Hydroxydiclofenac + D-glucuronate + proton  (cytosol)
   Genes: 926026.3.162_56.peg

16. 4-Hydroxybenzyl Ketoprofen Glucuronide beta-glucuronidase
   4-Hydroxybenzyl Ketoprofen Glucuronide + Water => 4-Hydroxybenzyl Ketoprofen + D-glucuronate + proton  (cytosol)
   Genes: 926026.3.162_56.peg

17. 4-Hydroxy Levamisole Glucuronide beta-glucuronidase
   4-Hydroxy Levamisole Glucuronide + Water => 4-Hydroxy Levamisole (M1) + D-glucuronate  (cytosol)
   Genes: 926026.3.162_56.peg

18. 4-Hydroxymethamphetamine Glucuronide beta-glucuronidase
   4-Hydroxymethamphetamine Glucuronide + Water => 4-Hydroxymethamphetamine + D-glucuronate + proton  (cytosol)
   Genes: 926026.3.162_56.peg

19. 4-Hydroxypropranolol Glucuronide beta-glucuronidase
   4-Hydroxypropranolol Glucuronide + Water => 4-Hydroxypropanolol + D-glucuronate  (cytosol)
   Genes: 926026.3.162_56.peg

20. 4-Hydroxy Triazolam Glucuronide beta-glucuronidase
   4-Hydroxy Triazolam Glucuronide + Water => 4-Hydroxytriazolam + D-glucuronate  (cytosol)
   Genes: 926026.3.162_56.peg

21. 4-Hydroxyvoriconazole Glucuronide beta-glucuronidase
   4-Hydroxyvoriconazole Glucuronide + Water => 4-Hydroxyvoriconazole + D-glucuronate + proton  (cytosol)
   Genes: 926026.3.162_56.peg

22. 5-hydroxy-fluvastatin-glucuronide beta-glucuronidase
   5-hydroxy-fluvastatin-glucuronide + Water => 5-hydroxy-fluvastatin + D-glucuronate  (cytosol)
   Genes: 926026.3.162_56.peg

23. 5-Hydroxy-Sulfapyridine-O-Glucuronide beta-glucuronidase
   5-Hydroxy-Sulfapyridine-O-Glucuronide + Water => 5-Hydroxy-Sulfapyridine + D-glucuronate + proton  (cytosol)
   Genes: 926026.3.162_56.peg

24. 6-beta-OH-gliclazide-glucuronide beta-glucuronidase
   6-beta-OH-gliclazide-glucuronide + Water => 6-beta-OH-gliclazide + D-glucuronate  (cytosol)
   Genes: 926026.3.162_56.peg

25. 6-hydroxy-fluvastatin-glucuronide beta-glucuronidase
   6-hydroxy-fluvastatin-glucuronide + Water => 6-hydroxy-fluvastatin + D-glucuronate  (cytosol)
   Genes: 926026.3.162_56.peg

26. 7-beta-OH-gliclazide beta-glucuronidase
   7-beta-OH-gliclazide-glucuronide + Water => 7-beta-OH-gliclazide + D-glucuronate  (cytosol)
   Genes: 926026.3.162_56.peg

27. 7-hydroxy-Efavirenz Glucuronide beta-glucuronidase
   7-hydroxy-Efavirenz Glucuronide + Water => 7-hydroxy-Efavirenz + D-glucuronate + proton  (cytosol)
   Genes: 926026.3.162_56.peg

28. 8 14-Dihydroxyefavirenz Glucuronide beta-glucuronidase
   8,14-Dihydroxyefavirenz Glucuronide + Water => 8,14-Dihydroxyefavirenz + D-glucuronate + proton  (cytosol)
   Genes: 926026.3.162_56.peg

29. 8-hydroxy-Efavirenz Glucuronide beta-glucuronidase
   8-hydroxy-Efavirenz Glucuronide + Water => 8-hydroxy-Efavirenz + D-glucuronate + proton  (cytosol)
   Genes: 926026.3.162_56.peg

30. 5-aminosalicylic acid acetylation
   5-Aminosalicylic Acid (Mesalamine) + Acetyl-CoA => N-Acetyl-5-Aminosalicylic Acid + Coenzyme A  (cytosol)
   Genes: 926026.3.4741_48.peg

31. Acetaminophen glucuronide beta-glucuronidase
   Acetaminophen glucuronide + Water => acetaminophen/ paracetamol + D-glucuronate  (cytosol)
   Genes: 926026.3.162_56.peg

32. Acetaminophen Glucuronide beta-glucuronidase
   Acetaminophen Glucuronide + Water => acetaminophen/ paracetamol + D-glucuronate  (cytosol)
   Genes: 926026.3.162_56.peg

33. Acetyl 4-Aminobenzoylglycine Glucuronide beta-glucuronidase
   Acetyl 4-Aminobenzoylglycine Glucuronide + Water => Acetyl 4-Aminobenzoylglycine + D-glucuronate  (cytosol)
   Genes: 926026.3.162_56.peg

34. Glycerone Phosphate Phosphohydrolase (Fostamatinib), periplasmatic
   O2 [periplasm] + R788 (Fostamatinib) [periplasm] => Carbon dioxide [periplasm] + proton [cytosol] + hydrogenphosphate [cytosol] + R406 [periplasm]

35. 4-Hydroxyalprazolam Glucuronide beta-glucuronidase
   4-Hydroxyalprazolam Glucuronide + Water => 4-Hydroxyalprazolam + D-glucuronate  (cytosol)
   Genes: 926026.3.162_56.peg

36. Alpha-Hydroxyalprazolam Glucuronide beta-glucuronidase
   Alpha-Hydroxyalprazolam Glucuronide + Water => Alpha-Hydroxyalprazolam + D-glucuronate  (cytosol)
   Genes: 926026.3.162_56.peg

37. Desmethylalfentanil Glucuronide (AM14 Glucuronide) beta-glucuronidase
   Desmethylalfentanil Glucuronide (AM14 Glucuronide) + Water => Desmethylalfentanil (AM14) + D-glucuronate + proton  (cytosol)
   Genes: 926026.3.162_56.peg

38. AM1c-glucuronide (cyclosporine) beta-glucuronidase
   AM1c-glucuronide (cyclosporine) + Water => AM1c (cyclosporine) + D-glucuronate  (cytosol)
   Genes: 926026.3.162_56.peg

39. N-(4-Hydroxyphenyl)Propanamide Glucuronide (AM5 Glucuronide) beta-glucuronidase
   N-(4-Hydroxyphenyl)Propanamide Glucuronide (AM5 Glucuronide) + Water => N-(4-Hydroxyphenyl)Propanamide (AM5) + D-glucuronate + proton  (cytosol)
   Genes: 926026.3.162_56.peg

40. Desmethylnoralfentanil Glucuronide (AM6 Glucuronide) beta-glucuronidase
   Desmethylnoralfentanil Glucuronide (AM6 Glucuronide) + Water => Desmethylnoralfentanil (AM6) + D-glucuronate + proton  (cytosol)
   Genes: 926026.3.162_56.peg

41. Carboxylamiodarone Glucuronide (M19) beta-glucuronidase
   Carboxylamiodarone Glucuronide (M19) + Water => Carboxylamiodarone (M12) + D-glucuronate + proton  (cytosol)
   Genes: 926026.3.162_56.peg

42. Amiodarone Glucuronide (M16) beta-glucuronidase
   Amiodarone Glucuronide (M16) + Water => Amiodarone + D-glucuronate + proton  (cytosol)
   Genes: 926026.3.162_56.peg

43. Amantadine M6 Glucuronide beta-glucuronidase
   Amantadine M6 Glucuronide + Water => Oxidation Product Of M3 M6 + D-glucuronate  (cytosol)
   Genes: 926026.3.162_56.peg

44. 4-Aminobenzoylglycine Glucuronide beta-glucuronidase
   4-Aminobenzoylglycine Glucuronide + Water => 4-Aminobenzoylglycine + D-glucuronate  (cytosol)
   Genes: 926026.3.162_56.peg

45. atorvastatin-acyl-glucuronide / G2 beta-glucuronidase
   atorvastatin-acyl-glucuronide / G2 => atorvastatin-lactone + D-glucuronate  (cytosol)
   Genes: 926026.3.162_56.peg

46. atorvastatin-ether-glucuronide -G1 beta-glucuronidase
   atorvastatin-ether-glucuronide -G1 + 2 Water => atorvastatin-acid + 2 D-glucuronate  (cytosol)
   Genes: 926026.3.162_56.peg

47. atorvastatin-lactone-ether-glucuronide / G3 beta-glucuronidase
   atorvastatin-lactone-ether-glucuronide / G3 + Water => atorvastatin-lactone + D-glucuronate  (cytosol)
   Genes: 926026.3.162_56.peg

48. Bis-(P-Hydroxy-Phenyl)-Pyridyl-2-Methane Glucuronide beta-glucuronidase
   Bis-(P-Hydroxy-Phenyl)-Pyridyl-2-Methane Glucuronide + Water => (Bis-(P-Hydroxyphenyl)-Pyridyl-2-Methane + D-glucuronate + proton  (cytosol)
   Genes: 926026.3.162_56.peg

49. BILR M10 beta-glucuronidase
   BILR M10 + Water => BILR 355 + D-glucuronate + proton  (cytosol)
   Genes: 926026.3.162_56.peg

50. BILR M12 beta-glucuronidase
   BILR M12 + Water => BILR M7 + D-glucuronate + proton  (cytosol)
   Genes: 926026.3.162_56.peg

51. BILR M15 beta-glucuronidase
   BILR M15 + Water => BILR M14 + D-glucuronate + proton  (cytosol)
   Genes: 926026.3.162_56.peg

52. BILR M16 beta-glucuronidase
   BILR M16 + Water => BILR 355 + D-glucuronate + proton  (cytosol)
   Genes: 926026.3.162_56.peg

53. Bosentan Glucuronide beta-glucuronidase
   Bosentan Glucuronide + Water => Bosentan + D-glucuronate + proton  (cytosol)
   Genes: 926026.3.162_56.peg

54. Benzoic Acid Glucuronide beta-glucuronidase
   Benzoic Acid Glucuronide + Water => benzoate + D-glucuronate + proton  (cytosol)
   Genes: 926026.3.162_56.peg

55. Chloramphenicol Microbiota nitroreduction, periplasmatic
   Chloramphenicol [periplasm] + proton [cytosol] + Nicotinamide adenine dinucleotide phosphate - reduced [cytosol] <=> Water [cytosol] + Nicotinamide adenine dinucleotide phosphate [cytosol] + Nitrosochloramphenicol [periplasm]

56. S-carboxy ibuprofen beta-glucuronidase
   S-carboxy ibuprofen glucuronide + Water => S-carboxy ibuprofen + D-glucuronate + proton  (cytosol)
   Genes: 926026.3.162_56.peg

57. Carbamazepine Glucuronide beta-glucuronidase
   Carbamazepine Glucuronide + Water => Carbamazepine + D-glucuronate  (cytosol)
   Genes: 926026.3.162_56.peg

58. Cytochrome Cbb3 oxidase (Ubiquinol), periplasmatic
   4 proton [cytosol] + 0.5 O2 [cytosol] + Ubiquinol-8 [cytosol] => Water [cytosol] + 4 proton [periplasm] + Ubiquinone-8 [cytosol]

59. CD6168 Glucuronide beta-glucuronidase
   CD6168 Glucuronide + Water => CD6168 + D-glucuronate + 2 proton  (cytosol)
   Genes: 926026.3.162_56.peg

60. Chloramphenicol 3-Glucuronide beta-glucuronidase
   Chloramphenicol 3-Glucuronide + Water => Chloramphenicol + D-glucuronate  (cytosol)
   Genes: 926026.3.162_56.peg

61. Carboxycelecoxib Glucuronide beta-glucuronidase
   Carboxycelecoxib Glucuronide + Water => Carboxycelecoxib + D-glucuronate + proton  (cytosol)
   Genes: 926026.3.162_56.peg

62. Celecoxib Glucuronide beta-glucuronidase
   Celecoxib Glucuronide + Water => Celecoxib + D-glucuronate  (cytosol)
   Genes: 926026.3.162_56.peg

63. Clopidogrel Acyl-Beta-D-Glucuronide beta-glucuronidase
   Clopidogrel Acyl-Beta-D-Glucuronide + Water => Clopidogrel Carboxylic Acid + D-glucuronate  (cytosol)
   Genes: 926026.3.162_56.peg

64. cerivastatin-M1-glucuronide beta-glucuronidase
   cerivastatin-M1-glucuronide + Water => cerivastatin-M1 + D-glucuronate  (cytosol)
   Genes: 926026.3.162_56.peg

65. cerivastatin-M23-glucuronide beta-glucuronidase
   cerivastatin-M23-glucuronide + Water => cerivastatin-M23 + D-glucuronate  (cytosol)
   Genes: 926026.3.162_56.peg

66. Clonazepam Microbiota nitroreduction, periplasmatic
   Clonazepam [periplasm] + 3 proton [cytosol] + 3 Nicotinamide adenine dinucleotide phosphate - reduced [cytosol] <=> 7-Aminoclonazepam [periplasm] + 2 Water [cytosol] + 3 Nicotinamide adenine dinucleotide phosphate [cytosol]

67. Deaminated Amiodarone Glucuronide (M14) beta-glucuronidase
   Deaminated Amiodarone Glucuronide (M14) + Water => Deaminated Amiodarone (M5) + D-glucuronate  (cytosol)
   Genes: 926026.3.162_56.peg

68. Diclofenac Acyl Glucuronide beta-glucuronidase
   Diclofenac Acyl Glucuronide + Water => Diclofenac + D-glucuronate + proton  (cytosol)
   Genes: 926026.3.162_56.peg

69. Di-N-Desethylamiodarone Glucuronide Conjugate (DDEA_Glc) beta-glucuronidase
   Di-N-Desethylamiodarone Glucuronide Conjugate (DDEA_Glc) + Water => Di-N-Desethylamiodarone (DDEA) + D-glucuronate  (cytosol)
   Genes: 926026.3.162_56.peg

70. Desmethylastemozole Glucuronide beta-glucuronidase
   Desmethylastemozole Glucuronide + Water => Desmethylastemizole + D-glucuronate  (cytosol)
   Genes: 926026.3.162_56.peg

71. Digoxin 16-Glucuronide beta-glucuronidase
   Digoxin 16-Glucuronide + Water => Digoxin + D-glucuronate + proton  (cytosol)
   Genes: 926026.3.162_56.peg

72. Deleobuvir Glucuronide beta-glucuronidase
   Deleobuvir Glucuronide + Water => Deleobuvir + D-glucuronate + 2 proton  (cytosol)
   Genes: 926026.3.162_56.peg

73. Donepezil Metabolite M11 beta-glucuronidase
   Donepezil Metabolite M11 + Water => 6-O-Desmethyldonepezil + D-glucuronate  (cytosol)
   Genes: 926026.3.162_56.peg

74. Donepezil Metabolite M12 beta-glucuronidase
   Donepezil Metabolite M12 + Water => 5-O-Desmethyl Donepezil + D-glucuronate  (cytosol)
   Genes: 926026.3.162_56.peg

75. Donepezil Metabolite M13 beta-glucuronidase
   Donepezil Metabolite M13 + Water => Donepezil Metabolite M9 + D-glucuronate  (cytosol)
   Genes: 926026.3.162_56.peg

76. Donepezil Metabolite M14 beta-glucuronidase
   Donepezil Metabolite M14 + Water => Donepezil Metabolite M9 + D-glucuronate  (cytosol)
   Genes: 926026.3.162_56.peg

77. Etravarine Dihydroxylated Glucuronide beta-glucuronidase
   Etravarine Dihydroxylated Glucuronide + Water => Etravarine Dihydroxylated (M4, M5, M6) + D-glucuronate + proton  (cytosol)
   Genes: 926026.3.162_56.peg

78. Dihydroxyvoriconazole Glucuronide beta-glucuronidase
   Dihydroxyvoriconazole Glucuronide + Water => Dihydroxyvoriconazole + D-glucuronate + proton  (cytosol)
   Genes: 926026.3.162_56.peg

79. Dextrorphan O-Glucuronide beta-glucuronidase
   Dextrorphan O-Glucuronide + Water => Dextrorphan + D-glucuronate + proton  (cytosol)
   Genes: 926026.3.162_56.peg

80. Efavirenz Glucuronide beta-glucuronidase
   Efavirenz Glucuronide + Water => Efavirenz + D-glucuronate + proton  (cytosol)
   Genes: 926026.3.162_56.peg

81. Eltrombopag Glucuronide (M2) beta-glucuronidase
   Eltrombopag Glucuronide (M2) + Water => Eltrombopag + D-glucuronate + proton  (cytosol)
   Genes: 926026.3.162_56.peg

82. Eltrombopag M4 (Glucuronide Conjugate) beta-glucuronidase
   Eltrombopag M4 (Glucuronide Conjugate) + Water => D-glucuronate + proton + Sb_Y (Intermediate Of M4)  (cytosol)
   Genes: 926026.3.162_56.peg

83. Estradiol-17-glucuronide beta-glucuronidase
   17beta-estradiol 3-glucosiduronic acid + Water => Estradiol c + D-glucuronate + proton  (cytosol)
   Genes: 926026.3.162_56.peg

84. Estriol-16-glucuronide beta-glucuronidase
   16-Glucuronide-estriol + Water => Estriol c + D-glucuronate + proton  (cytosol)
   Genes: 926026.3.162_56.peg

85. Estrone-3-glucuronide beta-glucuronidase
   estrone 3-glucosiduronic acid + Water => Estrone cytosol + D-glucuronate + proton  (cytosol)
   Genes: 926026.3.162_56.peg

86. Ezetimibe Glucuronide beta-glucuronidase
   Ezetimibe Glucuronide + Water => Ezetimibe + D-glucuronate  (cytosol)
   Genes: 926026.3.162_56.peg

87. Cytosine Deaminase (5-Fluorocytosine)
   5-Fluorocytosine + Water + proton => 5-Fluorouracil + Ammonium  (cytosol)
   Genes: 926026.3.3363.peg

88. Cytosine Deaminase (5-Fluorocytosine), periplasmatic
   5-Fluorocytosine + Water + proton => 5-Fluorouracil + Ammonium  (periplasm)

89. fluvstatin-glucuronide beta-glucuronidase
   fluvstatin-glucuronide + Water => fluvastatin + D-glucuronate  (cytosol)
   Genes: 926026.3.162_56.peg

90. des-isopropyl-dihydro-fluvastatin-tetranor-glucuronide beta-glucuronidase
   des-isopropyl-dihydro-fluvastatin-tetranor-glucuronide + Water => des-isopropyl-dihydro-fluvastatin-tetranor + D-glucuronate  (cytosol)
   Genes: 926026.3.162_56.peg

91. Galantamine Glucuronide beta-glucuronidase
   Galantamine Glucuronide + Water => D-glucuronate + Galantamine  (cytosol)
   Genes: 926026.3.162_56.peg

92. Gemfibrozil 1-O-Beta-Glucuronide beta-glucuronidase
   Gemfibrozil 1-O-Beta-Glucuronide + Water => D-glucuronate + Gemfibrozil + proton  (cytosol)
   Genes: 926026.3.162_56.peg

93. M3 Glucuronide beta-glucuronidase
   M3 Glucuronide + Water => D-glucuronate + Gemfibrozil M3 (Benzoic Acid Metabolite) + proton  (cytosol)
   Genes: 926026.3.162_56.peg

94. M2 Glucuronide beta-glucuronidase
   M2 Glucuronide + Water => D-glucuronate + Gemfibrozil M2 (Benzyl Alcohol Metabolite) + proton  (cytosol)
   Genes: 926026.3.162_56.peg

95. M1 Glucuronide beta-glucuronidase
   M1 Glucuronide + Water => D-glucuronate + Gemfibrozil M1 (4-Ring Hydroxylated Metabolite) + proton  (cytosol)
   Genes: 926026.3.162_56.peg

96. glucuronide-thiomethyl-acetaminophen conjugate beta-glucuronidase
   glucuronide-thiomethyl-acetaminophen conjugate + Water => D-glucuronate + thiomethyl-conjugate-acetaminophen  (cytosol)
   Genes: 926026.3.162_56.peg

97. H+/K+ Gastric/Non-Gastric P-ATPase And ABC ATPase, periplasmatic, EC 3.6.3.10, 3.6.3.12
   ATP [cytosol] + Water [cytosol] + potassium [periplasm] => ADP [cytosol] + proton [periplasm] + potassium [cytosol] + hydrogenphosphate [cytosol]

98. Hesperetin 3 7-Diglucuronide beta-glucuronidase
   Water + Hesperetin 3,7-Diglucuronide => D-glucuronate + Hesperetin 7-O-Glucuronide (Aglycone Of Hesperidin)  (cytosol)
   Genes: 926026.3.162_56.peg

99. Hesperetin 7-O-Glucuronide (Aglycone Of Hesperidin) beta-glucuronidase
   Water + Hesperetin 7-O-Glucuronide (Aglycone Of Hesperidin) => D-glucuronate + Hesperetin  (cytosol)
   Genes: 926026.3.162_56.peg

100. Hesperetin 3 7-Diglucuronide beta-glucuronidase
   Water + Hesperetin 3,7-Diglucuronide => D-glucuronate + Hesperetin 3-O-Glucuronide (Aglycone Of Hesperidin)  (cytosol)
   Genes: 926026.3.162_56.peg

101. Hesperetin 3-O-Glucuronide (Aglycone Of Hesperidin) beta-glucuronidase
   Water + Hesperetin 3-O-Glucuronide (Aglycone Of Hesperidin) => D-glucuronate + Hesperetin  (cytosol)
   Genes: 926026.3.162_56.peg

102. Hesperetin 3-O-Glucuronide 7-Sulfate beta-glucuronidase
   Water + Hesperetin 3-O-Glucuronide 7-Sulfate => D-glucuronate + proton + Hesperetin 7-O-Sulfate  (cytosol)
   Genes: 926026.3.162_56.peg

103. Hesperetin 7-O-Glucuronide 3-Sulfate beta-glucuronidase
   Water + Hesperetin 7-O-Glucuronide 3-Sulfate => D-glucuronate + proton + Hesperetin 3-O-Sulfate  (cytosol)
   Genes: 926026.3.162_56.peg

104. ibuprofen acyl glucuronide beta-glucuronidase
   Water + ibuprofen acyl glucuronide => D-glucuronate + proton + ibuprofen-S  (cytosol)
   Genes: 926026.3.162_56.peg

105. Indomethacin Glucuronide beta-glucuronidase
   Water + Indomethacin Glucuronide => D-glucuronate + proton + Indomethacin  (cytosol)
   Genes: 926026.3.162_56.peg

106. Indanyl Glucuronide M1 beta-glucuronidase
   Water + Indanyl Glucuronide M1 => D-glucuronate + proton + Indinavir  (cytosol)
   Genes: 926026.3.162_56.peg

107. 5-aminosalicylic acid acetylation
   Acetyl-CoA + Isoniazid <=> N-Acetylisoniazid + Coenzyme A  (cytosol)
   Genes: 926026.3.4741_48.peg

108. Isosorbide 5-Mononitrate 2-Beta-D-Glucuronide beta-glucuronidase
   Water + Isosorbide 5-Mononitrate 2-Beta-D-Glucuronide => D-glucuronate + Isosorbide 5-Mononitrate  (cytosol)
   Genes: 926026.3.162_56.peg

109. Ketoprofen Glucuronide beta-glucuronidase
   Water + Ketoprofen Glucuronide => D-glucuronate + proton + Ketoprofen (2-(3-Benzoylphenyl)Propionic Acid)  (cytosol)
   Genes: 926026.3.162_56.peg

110. Losartan-N1-glucuronide beta-glucuronidase
   Water + Losartan-N1-glucuronide => D-glucuronate + proton + Losartan  (cytosol)
   Genes: 926026.3.162_56.peg

111. Losartan-M4 (glucuronide derivative) beta-glucuronidase
   Water + Losartan-M4 (glucuronide derivative) => D-glucuronate + proton + Losartan-E3174/ losartan-M6  (cytosol)
   Genes: 926026.3.162_56.peg

112. Losartan-N2-glucuronide / Losartan-M7 beta-glucuronidase
   Water + Losartan-N2-glucuronide / Losartan-M7 => D-glucuronate + proton + Losartan  (cytosol)
   Genes: 926026.3.162_56.peg

113. Midazolam-glucuronide beta-glucuronidase
   Water + Midazolam-Glucuronide => D-glucuronate + proton + Midazolam  (cytosol)
   Genes: 926026.3.162_56.peg

114. Midazolam Glucuronide beta-glucuronidase
   Water + Midazolam Glucuronide => D-glucuronate + Midazolam  (cytosol)
   Genes: 926026.3.162_56.peg

115. Misonidazole Glucuronide beta-glucuronidase
   Water + Misonidazole Glucuronide => D-glucuronate + Misonidazole  (cytosol)
   Genes: 926026.3.162_56.peg

116. Morphine 3-Glucuronide beta-glucuronidase
   Water + Morphine 3-Glucuronide => D-glucuronate + proton + Morphine  (cytosol)
   Genes: 926026.3.162_56.peg

117. Morphine 6-Glucuronide beta-glucuronidase
   Water + Morphine 6-Glucuronide => D-glucuronate + proton + Morphine  (cytosol)
   Genes: 926026.3.162_56.peg

118. Metronidazole Beta-D-Glucuronide beta-glucuronidase
   Water + Metronidazole Beta-D-Glucuronide => D-glucuronate + Metronidazole  (cytosol)
   Genes: 926026.3.162_56.peg

119. Nisoldipine (M5) Glucuronide beta-glucuronidase
   Water + Nisoldipine (M5) Glucuronide => D-glucuronate + proton + Nisoldipine (M5)  (cytosol)
   Genes: 926026.3.162_56.peg

120. Norverapamil Glucuronide beta-glucuronidase
   Water + proton + Norverapamil Glucuronide => D-glucuronate + Norverapamil  (cytosol)
   Genes: 926026.3.162_56.peg

121. beta-glucuronidase reaction product export Norverapamil, periplasmatic
   Norverapamil [cytosol] => Norverapamil [periplasm]

122. Nitrazepam Microbiota nitroreduction, periplasmatic
   3 proton [periplasm] + 3 Nicotinamide adenine dinucleotide phosphate - reduced [cytosol] + Nitrazepam, Benzalin, Neozepam [periplasm] <=> 7-Amino Nitrozepam [periplasm] + 2 Water [periplasm] + 3 Nicotinamide adenine dinucleotide phosphate [cytosol]

123. N-Hydroxylated Phenacetin Glucuronide beta-glucuronidase
   N-Hydroxylated Phenacetin Glucuronide + Water => N-Hydroxylated Phenacetin + D-glucuronate  (cytosol)
   Genes: 926026.3.162_56.peg

124. O-Desmethylepigalantamine Glucuronide beta-glucuronidase
   Water + O-Desmethylepigalantamine Glucuronide => D-glucuronate + O-Desmethylepigalantamine  (cytosol)
   Genes: 926026.3.162_56.peg

125. O-Desmethylgalantamine Glucuronide beta-glucuronidase
   Water + O-Desmethylgalantamine Glucuronide => D-glucuronate + O-Desmethylgalantamine  (cytosol)
   Genes: 926026.3.162_56.peg

126. Etravarine Monohydroxylated Glucuronide (M7) beta-glucuronidase
   Water + Etravarine Monohydroxylated Glucuronide (M7) => D-glucuronate + proton + Etravarine Monohydroxylated (M1, M2, M3)  (cytosol)
   Genes: 926026.3.162_56.peg

127. Phenobarbital O-Glucuronide beta-glucuronidase
   Water + Phenobarbital O-Glucuronide => D-glucuronate + P-Hydroxyphenobarbital  (cytosol)
   Genes: 926026.3.162_56.peg

128. 3-(3-Hydroxyphenyl)Propionate Glucuronide beta-glucuronidase
   Water + 3-(3-Hydroxyphenyl)Propionate Glucuronide => D-glucuronate + p-hydroxyphenylpropionic acid  (cytosol)
   Genes: 926026.3.162_56.peg

129. Phenacetin Glucuronide beta-glucuronidase
   Water + Phenacetin Glucuronide => N-Hydroxylated Phenacetin + D-glucuronate  (cytosol)
   Genes: 926026.3.162_56.peg

130. Probenecid Acyl Beta-D-Glucuronide beta-glucuronidase
   Water + Probenecid Acyl Beta-D-Glucuronide => D-glucuronate + proton + Probenecid  (cytosol)
   Genes: 926026.3.162_56.peg

131. Prontosil Glucuronide beta-glucuronidase
   Water + Prontosil Glucuronide => D-glucuronate + Prontosil  (cytosol)
   Genes: 926026.3.162_56.peg

132. Propranolol Glucuronide beta-glucuronidase
   Water + Propranolol Glucuronide => D-glucuronate + Propranolol  (cytosol)
   Genes: 926026.3.162_56.peg

133. Paroxetine Mii Glucuronide beta-glucuronidase
   Water + Paroxetine Mii Glucuronide => D-glucuronate + proton + Paroxetine Mii  (cytosol)
   Genes: 926026.3.162_56.peg

134. Paroxetine Mi Glucuronide beta-glucuronidase
   Water + Paroxetine Mi Glucuronide => D-glucuronate + proton + Paroxetine Mi  (cytosol)
   Genes: 926026.3.162_56.peg

135. pitavastatin-glucuronide beta-glucuronidase
   2 Water + pitavastatin-glucuronide => 2 D-glucuronate + 2 proton + pitavastatin  (cytosol)
   Genes: 926026.3.162_56.peg

136. pravastatin glucuronide beta-glucuronidase
   Water + pravastatin glucuronide => D-glucuronate + pravastatin  (cytosol)
   Genes: 926026.3.162_56.peg

137. Lactam N-Glucuronide Of R406 beta-glucuronidase
   Water + Lactam N-Glucuronide Of R406 => D-glucuronate + proton + R406  (cytosol)
   Genes: 926026.3.162_56.peg

138. Glucuronide R529 beta-glucuronidase
   Water + Glucuronide R529 => D-glucuronate + proton + R529  (cytosol)
   Genes: 926026.3.162_56.peg

139. Regorafenib-glucuronide beta-glucuronidase
   Water + regorafenib-N-ß-glucuronide => D-glucuronate + proton + Regorafenib  (cytosol)
   Genes: 926026.3.162_56.peg

140. Repaglinide Acyl-Beta-D-Glucuronide beta-glucuronidase
   Water + Repaglinide Acyl-Beta-D-Glucuronide => D-glucuronate + proton + Repaglinide  (cytosol)
   Genes: 926026.3.162_56.peg

141. SKF 104557 Carbamyl Glucuronide beta-glucuronidase
   Water + SKF 104557 Carbamyl Glucuronide => Carbon dioxide + D-glucuronate + proton + SKF 104557 (N-Despropyl Ropinirole)  (cytosol)
   Genes: 926026.3.162_56.peg

142. SKF 96990 Glucuronide beta-glucuronidase
   Water + SKF 96990 Glucuronide => D-glucuronate + SKF 96990  (cytosol)
   Genes: 926026.3.162_56.peg

143. SKF 89124 Glucuronide beta-glucuronidase
   Water + SKF 89124 Glucuronide => D-glucuronate + Hydroxy Ropinirole  (cytosol)
   Genes: 926026.3.162_56.peg

144. rosuvastatin-glucuronide beta-glucuronidase
   2 Water + rosuvastatin-glucuronide => 2 D-glucuronate + 2 proton + rosuvastatin  (cytosol)
   Genes: 926026.3.162_56.peg

145. R-6-Hydroxywarfarin Glucuronate beta-glucuronidase
   R-6-Hydroxywarfarin Glucuronate + Water => R-6-Hydroxywarfarin + D-glucuronate + 2 proton  (cytosol)
   Genes: 926026.3.162_56.peg

146. R-7-Hydroxy Warfarin Glucuronate beta-glucuronidase
   R-7-Hydroxy Warfarin Glucuronate + Water => R-7-Hydroxywarfarin + D-glucuronate + 2 proton  (cytosol)
   Genes: 926026.3.162_56.peg

147. R-8-Hydroxywarfarin Glucuronate beta-glucuronidase
   R-8-Hydroxywarfarin Glucuronate + Water => R-8-Hydroxywarfarin + D-glucuronate + 2 proton  (cytosol)
   Genes: 926026.3.162_56.peg

148. SCH 488128 beta-glucuronidase
   Water + SCH 488128 => Ezetimibe + D-glucuronate  (cytosol)
   Genes: 926026.3.162_56.peg

149. SCH 57871 Glucuronide beta-glucuronidase
   Water + SCH 57871 Glucuronide => D-glucuronate + SCH 57871  (cytosol)
   Genes: 926026.3.162_56.peg

150. Selenate reductase (2-demethylmenaquinone), periplasmatic
   2-Demethylmenaquinol 8 [cytosol] + selenate [periplasm] => 2-Demethylmenaquinone 8 [cytosol] + Water [periplasm] + selenite [periplasm]

151. Selenate reductase (Menaquinol), periplasmatic
   Menaquinol 8 [cytosol] + selenate [periplasm] => Water [periplasm] + Menaquinone 8 [cytosol] + selenite [periplasm]

152. Nw 1689 Acyl Glucuronide beta-glucuronidase
   Water + Nw 1689 Acyl Glucuronide => D-glucuronate + proton + Nw 1689 (N-Dealkylated Safinamide)  (cytosol)
   Genes: 926026.3.162_56.peg

153. Sulfathiazole Glucuronide beta-glucuronidase
   Water + Sulfathiazole Glucuronide => D-glucuronate + Sulfathiazole  (cytosol)
   Genes: 926026.3.162_56.peg

154. simvastatin-acyl-glucuronide beta-glucuronidase
   Water + simvastatin-acyl-glucuronide => D-glucuronate + proton + simvastatin dihydroxy acid form  (cytosol)
   Genes: 926026.3.162_56.peg

155. 2-Sulfamoylacetylphenol Glucuronide beta-glucuronidase
   Water + 2-Sulfamoylacetylphenol Glucuronide => D-glucuronate + proton + 2-Sulfamoylacetylphenol  (cytosol)
   Genes: 926026.3.162_56.peg

156. SN38 glucuronide beta-glucuronidase
   Water + SN38 glucuronide => D-glucuronate + proton + SN-38  (cytosol)
   Genes: 926026.3.162_56.peg

157. Sulfinpyrazone Glucuronide beta-glucuronidase
   Water + Sulfinpyrazone Glucuronide => D-glucuronate + Sulfinpyrazone  (cytosol)
   Genes: 926026.3.162_56.peg

158. Sulfinpyrazone Sulfone Glucuronide beta-glucuronidase
   Water + Sulfinpyrazone Sulfone Glucuronide => D-glucuronate + Sulfinpyrazone Sulfone  (cytosol)
   Genes: 926026.3.162_56.peg

159. Sitagliptin M3 (Ether Glucuronide Conjugate Of A Hydroxylated Derivative) beta-glucuronidase
   Water + Sitagliptin M3 (Ether Glucuronide Conjugate Of A Hydroxylated Derivative) => D-glucuronate + Sitagliptin  (cytosol)
   Genes: 926026.3.162_56.peg

160. Sitagliptin M4 (N-Carbomyl Glucuronide Conjugate) beta-glucuronidase
   Water + proton + Sitagliptin M4 (N-Carbomyl Glucuronide Conjugate) => Carbon dioxide + D-glucuronate + Sitagliptin  (cytosol)
   Genes: 926026.3.162_56.peg

161. S-4-Hydroxywarfarin Glucuronate beta-glucuronidase
   S-4-Hydroxywarfarin Glucuronate + Water => S-4-Hydroxywarfarin + D-glucuronate + 2 proton  (cytosol)
   Genes: 926026.3.162_56.peg

162. S-6-Hydroxywarfarin Glucuronate beta-glucuronidase
   S-6-Hydroxywarfarin Glucuronate + Water => S-6-Hydroxywarfarin + D-glucuronate + 2 proton  (cytosol)
   Genes: 926026.3.162_56.peg

163. N-(2-Methyl-3-Chlorophenyl)-Anthranilic Acid beta-glucuronidase
   Water + N-(2-Methyl-3-Chlorophenyl)-Anthranilic Acid => D-glucuronate + proton + Tolfenamic Acid  (cytosol)
   Genes: 926026.3.162_56.peg

164. Troglitazone Glucuronide beta-glucuronidase
   Water + Troglitazone Glucuronide => D-glucuronate + Troglitazone  (cytosol)
   Genes: 926026.3.162_56.peg

165. NAD(P) transhydrogenase, periplasmatic, EC 1.6.1.1
   2 proton [periplasm] + Nicotinamide adenine dinucleotide - reduced [cytosol] + Nicotinamide adenine dinucleotide phosphate [cytosol] => 2 proton [cytosol] + Nicotinamide adenine dinucleotide [cytosol] + Nicotinamide adenine dinucleotide phosphate - reduced [cytosol]

166. N-(2-Hydroxymethyl-3-Chlorophenyl)-Anthranilic Acid beta-glucuronidase
   Water + N-(2-Hydroxymethyl-3-Chlorophenyl)-Anthranilic Acid => D-glucuronate + proton + Tolfenamic Acid 2  (cytosol)
   Genes: 926026.3.162_56.peg

167. N-(2-Hydroxymethyl-3-Chloro-4-Hydroxyphenyl)-Anthranilic Acid beta-glucuronidase
   Water + N-(2-Hydroxymethyl-3-Chloro-4-Hydroxyphenyl)-Anthranilic Acid => D-glucuronate + proton + Tolfenamic Acid 2A  (cytosol)
   Genes: 926026.3.162_56.peg

168. N-(2-Formyl-3-Chlorophenyl) Anthranilic Acid beta-glucuronidase
   Water + N-(2-Formyl-3-Chlorophenyl) Anthranilic Acid => D-glucuronate + proton + Tolfenamic Acid 3  (cytosol)
   Genes: 926026.3.162_56.peg

169. Tolfenamic Acid M4A beta-glucuronidase
   Water + Tolfenamic Acid M4A => D-glucuronate + proton + Tolfenamic Acid 1A  (cytosol)
   Genes: 926026.3.162_56.peg

170. N-(2-Methyl-3- Chloro-4-Hydroxyphenyl)-Anthranilic Acid beta-glucuronidase
   Water + N-(2-Methyl-3- Chloro-4-Hydroxyphenyl)-Anthranilic Acid => D-glucuronate + proton + Tolfenamic Acid 1A  (cytosol)
   Genes: 926026.3.162_56.peg

171. Tolfenamic Acid M5A beta-glucuronidase
   Water + Tolfenamic Acid M5A => D-glucuronate + Tolfenamic Acid 1B  (cytosol)
   Genes: 926026.3.162_56.peg

172. Tolfenamic Acid M5B beta-glucuronidase
   Water + Tolfenamic Acid M5B => D-glucuronate + N-(2-Methyl-3-Chloro-5-Hydroxyphenyl)-Anthranilic Acid  (cytosol)
   Genes: 926026.3.162_56.peg

173. N-(2-Methyl-3-Chloro-5-Hydroxyphenyl)-Anthranilic Acid beta-glucuronidase
   Water + N-(2-Methyl-3-Chloro-5-Hydroxyphenyl)-Anthranilic Acid => D-glucuronate + proton + Tolfenamic Acid 1B  (cytosol)
   Genes: 926026.3.162_56.peg

174. N-(2-Carboxy-3-Chlorophenyl)-Anthranilic Acid beta-glucuronidase
   Water + N-(2-Carboxy-3-Chlorophenyl)-Anthranilic Acid => D-glucuronate + proton + Tolfenamic Acid 4  (cytosol)
   Genes: 926026.3.162_56.peg

175. N-(2-Methyl-3-Chloro-4-Metoxyphenyl)-Anthranilic Acid beta-glucuronidase
   Water + N-(2-Methyl-3-Chloro-4-Metoxyphenyl)-Anthranilic Acid => D-glucuronate + proton + Tolfenamic Acid 1X  (cytosol)
   Genes: 926026.3.162_56.peg

176. Telmisartan Glucuronide beta-glucuronidase
   Water + Telmisartan Glucuronide => D-glucuronate + proton + Telmisartan  (cytosol)
   Genes: 926026.3.162_56.peg

177. Tolcapone N-Acetyl Amino Glucuronide beta-glucuronidase
   Water + Tolcapone N-Acetyl Amino Glucuronide => D-glucuronate + Tolcapone N-Acetyl Amino Metabolite  (cytosol)
   Genes: 926026.3.162_56.peg

178. Tolcapone Amine Glucuronide beta-glucuronidase
   Water + Tolcapone Amine Glucuronide => D-glucuronate + Tolcapone Amine Derivative  (cytosol)
   Genes: 926026.3.162_56.peg

179. Tolcapone 3-Beta-D-Glucuronide beta-glucuronidase
   Water + Tolcapone 3-Beta-D-Glucuronide => D-glucuronate + Tolcapone  (cytosol)
   Genes: 926026.3.162_56.peg

180. Tempol 1-O-Glucuronide And 4-O-Glucoside beta-glucuronidase
   Water + Tempol 1-O-Glucuronide And 4-O-Glucoside => D-glucuronate + proton + Tempol 4-O-Glucoside  (cytosol)
   Genes: 926026.3.162_56.peg

181. Tempol 4-O-Glucuronide beta-glucuronidase
   Water + Tempol 4-O-Glucuronide => D-glucuronate + proton + Tempol Hydroxylamine  (cytosol)
   Genes: 926026.3.162_56.peg

182. thiomethyl-sulphoxide-acetaminophen-glucuronide beta-glucuronidase
   Water + thiomethyl-sulphoxide-acetaminophen-glucuronide => D-glucuronate + thiomethyl-sulphoxide-conjugate-acetaminophen  (cytosol)
   Genes: 926026.3.162_56.peg

183. Eltrombopag M3 (Glucuronide Conjugate) beta-glucuronidase
   2 S-Adenosyl-L-homocysteine + Eltrombopag M3 (Glucuronide Conjugate) + 4 proton + 2 Nicotinamide adenine dinucleotide - reduced => 2 S-Adenosyl-L-methionine + D-glucuronate + 2 Nicotinamide adenine dinucleotide + Sb-611855 (Intermediate Of M3)  (cytosol)
   Genes: 926026.3.162_56.peg

184. glucuronide-conjugate of 3-methoxy-acetaminophen beta-glucuronidase
   S-Adenosyl-L-methionine + glucuronide-conjugate of 3-methoxy-acetaminophen + Water => 3-methoxy-acetaminophen + S-Adenosyl-L-homocysteine + D-glucuronate + proton  (cytosol)
   Genes: 926026.3.162_56.peg

Genes: 926026.3.162_56.peg, 926026.3.4741_48.peg, 926026.3.3363.peg